One subsystem of Lactobacillus reuteri strain 609d (Tjmoutinho/Lactobacillus), a genome-scale metabolic model of Limosilactobacillus reuteri: 4 reactions and 2 genes.
The model file names no subsystems; reactions are grouped by the subsystem or pathway that their identifiers have in BiGG, VMH, KEGG or MetaCyc, so a group may be only a fragment of its pathway.

reaction | equation | compartment | EC | gene rule | PMID
rxn07875 | H2O + NAD + Geranial <-> NADH + 2 H+ + Geranic acid | cytosol | 1.2.1.-, 1.2.1.86 | 1598_._319_._peg_._2031 | -
rxn07876 | H2O + NAD + (R)-(+)-Citronellal <-> NADH + 2 H+ + Citronellate | cytosol | 1.2.1.- | 1598_._319_._peg_._2031 | -
rxn07885 | H2O + NAD + (S)-(-)-Citronellal <-> NADH + 2 H+ + Citronellate | cytosol | 1.2.1.- | 1598_._319_._peg_._2031 | -
3-hydroxy-5-methylhex-4-enoyl-CoA:NAD+ oxidoreductase | NAD + 3-Hydroxy-5-methylhex-4-enoyl-CoA <-> NADH + H+ + 5-Methyl-3-oxo-4-hexenoyl-CoA | cytosol | 1.1.1.35 | 1598_._319_._peg_._263 | -

Subsystem: Geraniol degradation